Path2Models BMID000000140717: Xylene degradation
Organism: Desulfotalea psychrophila (strain LSv54 / DSM 12343)
3 reactions and 3 genes.
The model assigns no subsystems; reactions are grouped by the KEGG pathway of their KEGG reaction, so a group may be only a fragment of its pathway. Arrows are two-way because the pipeline did not curate directions.

- H(+) + NADH(2-) + acetyl-CoA(4-) <-> CoA + acetaldehyde + NAD(+) in the intracellular. acetaldehyde:NAD+ oxidoreductase (CoA-acetylating) (EC 1.2.1.10), encoded by DP3028 or DP3039 or MetaCyc_GJW5_1882_MONOMER.
- 2-Hydroxy-cis-hex-2,4-dienoate + H2O <-> 4-hydroxy-2-oxohexanoate in the intracellular. R05297 (EC 4.2.1.132, 4.2.1.80), no gene assigned.
- pyruvate + propanal <-> 4-hydroxy-2-oxohexanoate in the intracellular. R05298 (EC 4.1.3.-, 4.1.3.39), no gene assigned.

Genes: DP3028, DP3039, MetaCyc_GJW5_1882_MONOMER